Organism: Escherichia coli
Category: Metabolic

Summary
Phospholipids are membrane components in E. coli. The major phospholipids of E. coli are phosphatidylethanolamine, phosphatidylglycerol, and cardiolipin. All phospholipids contain sn-glycerol-3-phosphate esterified with fatty acids at the sn-1 and sn-2 positions. The reaction starts from a glycerone phosphate (dihydroxyacetone phosphate) produced in glycolysis. The glycerone phosphate is transformed into an sn-glycerol 3-phosphate (glycerol 3 phosphate) by NADPH-driven glycerol-3-phosphate dehydrogenase. sn-Glycerol 3-phosphate is transformed to a 1-acyl-sn-glycerol 3-phosphate (lysophosphatidic acid). This can be achieved by an sn-glycerol-3-phosphate acyltransferase that interacts either with a long-chain acyl-CoA or with an acyl-[acp]. The 1-acyl-sn-glycerol 3-phosphate is transformed into a 1,2-diacyl-sn-glycerol 3-phosphate (phosphatidic acid) through a 1-acylglycerol-3-phosphate O-acyltransferase. This compound is then converted into a CPD-diacylglycerol through a CTP phosphatidate cytididyltransferase. CPD-diacylglycerol can be transformed either into an L-1-phosphatidylserine or an L-1-phosphatidylglycerol-phosphate through a phosphatidylserine synthase or a phosphatidylglycerophosphate synthase, respectively. The L-1-phosphatidylserine transforms into L-1-phosphatidylethanolamine through a phosphatidylserine decarboxylase. On the other hand, L-1-phosphatidylglycerol-phosphate gets transformed into an L-1-phosphatidyl-glycerol through a phosphatidylglycerophosphatase. These 2 products combine to produce a cardiolipin and an ethanolamine. The L-1 phosphatidyl-glycerol can also interact with cardiolipin synthase resulting in a glycerol and a cardiolipin.

Reactions
1. Dihydroxyacetone phosphate + Hydrogen Ion + NADPH => NADP + Glycerol 3-phosphate; catalysed by glycerol-3-phosphate dehydrogenase (aerobic) (gpsA); EC 1.1.1.94
2. Acyl carrier protein (acpP) + Glycerol 3-phosphate => Acyl carrier protein (acpP) + LPA(18:1(9Z)/0:0); catalysed by Glycerol-3-phosphate acyltransferase (plsB)
3. LPA(18:1(9Z)/0:0) + Stearoyl-CoA => Coenzyme A + DG(19:1(9Z)/18:1(9Z)/0:0); catalysed by 1-acyl-sn-glycerol-3-phosphate acyltransferase (plsC)
4. Cytidine triphosphate + Hydrogen Ion + DG(19:1(9Z)/18:1(9Z)/0:0) => CDP-DG(19:1(9Z)/18:1(9Z)) + Pyrophosphate; catalysed by Phosphatidate cytidylyltransferase (cdsA)
5. CDP-DG(19:1(9Z)/18:1(9Z)) + Glycerol 3-phosphate => Cytidine monophosphate + Hydrogen Ion + PGP(18:1(9Z)/18:1(9Z)); catalysed by CDP-diacylglycerol--glycerol-3-phosphate 3-phosphatidyltransferase (pgsA)
6. CDP-DG(19:1(9Z)/18:1(9Z)) + L-Serine => Cytidine monophosphate + Hydrogen Ion + PS(19:iso/18:1(9Z)); catalysed by CDP-diacylglycerol--serine O-phosphatidyltransferase (pssA)
7. Acyl carrier protein (acpP) + LPA(18:1(9Z)/0:0) => Acyl carrier protein (acpP) + DG(19:1(9Z)/18:1(9Z)/0:0); catalysed by 1-acyl-sn-glycerol-3-phosphate acyltransferase (plsC)
8. Octadecenoyl-CoA (N-C18:1CoA) + Glycerol 3-phosphate => Coenzyme A + LPA(18:1(9Z)/0:0); catalysed by Glycerol-3-phosphate acyltransferase (plsB)
9. PS(14:0/18:1(9Z)) + Hydrogen Ion => Carbon dioxide + PE(14:0/18:1(9Z)); catalysed by Phosphatidylserine decarboxylase proenzyme (psd)
10. PGP(16:1(9Z)/16:1(9Z)) + Water => PG(16:1(9Z)/16:1(9Z)) + Phosphate; catalysed by phosphatidylglycerophosphatase (pgpB, pgpA)
11. PG(16:1(9Z)/16:1(9Z)) + PE(14:0/18:1(9Z)) => Ethanolamine + CL(16:1(9Z)/16:1(9Z)/14:0/18:1(9Z)); catalysed by cardiolipin synthase c (clsC)
12. 2 PG(16:1(9Z)/16:1(9Z)) => Glycerol + CL(16:1(9Z)/16:1(9Z)/16:1(9Z)/16:1(9Z)); catalysed by cardiolipin synthase (clsB, clsA)

Linked pathways
glycolysis and pyruvate dehydrogenase (SMP00807)

Proteins
1-acyl-sn-glycerol-3-phosphate acyltransferase (plsC, P26647); Cardiolipin synthase (clsA, P0A6H8); Glycerol-3-phosphate dehydrogenase [NAD(P)+] (gpsA, P0A6S7); Phosphatidylglycerophosphatase A (pgpA, P18200); CDP-diacylglycerol--serine O-phosphatidyltransferase (pssA, P23830); Putative cardiolipin synthase ybhO (clsB, P0AA84); Acyl carrier protein (acpP, P0A6A8); Glycerol-3-phosphate acyltransferase (plsB, P0A7A7); CDP-diacylglycerol--glycerol-3-phosphate 3-phosphatidyltransferase (pgsA, P0ABF8); cardiolipin synthase c (clsC, P75919); Phosphatidate cytidylyltransferase (cdsA, P0ABG1); Phosphatidylserine decarboxylase proenzyme (psd, P0A8K1); Phosphatidylglycerophosphatase B (pgpB, P0A924)

Metabolites
CDP-DG(19:1(9Z)/18:1(9Z)); CL(16:1(9Z)/16:1(9Z)/14:0/18:1(9Z)); CL(16:1(9Z)/16:1(9Z)/16:1(9Z)/16:1(9Z)); Carbon dioxide; Coenzyme A; Cytidine monophosphate; Cytidine triphosphate; DG(19:1(9Z)/18:1(9Z)/0:0); Dihydroxyacetone phosphate; Ethanolamine; Glycerol; Glycerol 3-phosphate; Hydrogen Ion; L-Serine; LPA(18:1(9Z)/0:0); NADP; NADPH; Octadecenoyl-CoA (N-C18:1CoA); PE(14:0/18:1(9Z)); PG(16:1(9Z)/16:1(9Z)); PGP(16:1(9Z)/16:1(9Z)); PGP(18:1(9Z)/18:1(9Z)); PS(14:0/18:1(9Z)); PS(19:iso/18:1(9Z)); Phosphate; Pyrophosphate; Stearoyl-CoA; Water

References
PMID 26443744

Pathway: Phospholipid Biosynthesis CL(16:1(9Z)/16:1(9Z)/14:0/18:1(9Z)) (SMP0001536, PW001521)